AGORA2 Bacillus cereus ATCC 14579: Beta-alanine metabolism
Organism: Bacillus cereus ATCC 14579
9 reactions and 28 genes.

reaction | equation | compartment | EC | gene rule | PMID
3-Hydroxyisobutyryl-Coenzyme A Hydrolase | 3-hydroxypropanoyl-CoA(4-) + H2O → 3-hydroxypropionate + CoA + H+ | cytosol | 3.1.2.4 | BC2292 or NP_832055.1 | -
Aminobutyraldehyde Dehydrogenase | 4-Aminobutanal + H2O + NAD+ → 4-Aminobutanoate + 2 H+ + NADH | cytosol | 1.2.1.-, 1.2.1.19, 1.2.1.3 | (NP_832582.1 or NP_833288.1 or BC1285 or NP_831067.1 or BC3555) or (BC2363 or NP_832125.1 or NP_833521.1 or BC3799) | -
4-Aminobutyraldehyde:nad[c]+ oxidoreductase | 4-Aminobutanal + H2O + NADP+ ⇌ 4-Aminobutanoate + 2 H+ + NADPH | cytosol | 1.2.1.3 | NP_833288.1 or NP_832582.1 or BC3555 or BC1285 or NP_831067.1 | -
Aspartate 1-Decarboxylase | L-aspartate + H+ → beta-alanine + CO2 | cytosol | 4.1.1.11, 4.1.1.15 | BC1542 or (BC3962 or NP_829932.1 or NP_833681.1) | -
beta-Alanyl-N(pai)-methyl-L-histidine hydrolase | Anserine + H2O ⇌ 3-Methylhistidine + beta-alanine | cytosol | - | NP_834320.1 or NP_833912.1 or NP_834863.1 or NP_833595.1 | -
N-(D-1-carboxyethyl)-beta-alanine:NAD+ oxidoreductase(beta-alanine-forming) | beta-Alanopine + H2O + NAD+ ⇌ beta-alanine + H+ + NADH + Pyruvate | cytosol | - | NP_831957.1 or BC0650 or BC2192 | -
N-Acetyl-beta-alanine amidohydrolase | H2O + N-Acetyl-beta-alanine ⇌ Acetate + beta-alanine | cytosol | - | NP_833773.1 or BC4055 | -
beta-Alanyl-CoA cmmonia-lyase | beta-Alanyl-CoA ⇌ H+ + Ammonium + acryloyl-CoA(4-) | cytosol | - | BC3550 or NP_834335.1 or BC4629 or NP_833283.1 | -
Beta-Aminopropion Aldehyde:NAD+ Oxidoreductase | beta-Aminopropion aldehyde + H2O + NAD+ → beta-alanine + 2 H+ + NADH | cytosol | - | NP_833288.1 or NP_832582.1 or BC1285 or NP_831067.1 or BC3555 | -